# Nucleotide metabolism - Streptococcus pyogenes MGAS1882 (serotype M59)
KEGG pathway stx01232
Organism: Streptococcus pyogenes MGAS1882 (serotype M59) (Prokaryotes > Bacteria > Bacilli > Streptococcus)
Genes are placed on KEGG's reference pathway by orthology. The organism may not use every step.
Only part of this genome's gene assignments is listed here.
Class: Pathway map

Guanine ribonucleotide biosynthesis, IMP => GDP,GTP (module M00050, partly present):
1) IMP => Xanthosine 5'-phosphate. IMP + NAD+ + H2O <=> Xanthosine 5'-phosphate + NADH + H+ (R01130, EC 1.1.1.205). Catalysed by IMP dehydrogenase: guaB (MGAS1882_1780).
2) Xanthosine 5'-phosphate => GMP. ATP + Xanthosine 5'-phosphate + Ammonia <=> AMP + Diphosphate + GMP (R01230, EC 6.3.5.2). Catalysed by GMP synthase (glutamine-hydrolysing): guaA (MGAS1882_0911). Alternatively: ATP + Xanthosine 5'-phosphate + L-Glutamine + H2O <=> AMP + Diphosphate + GMP + L-Glutamate (R01231, EC 6.3.5.2). Catalysed by GMP synthase (glutamine-hydrolysing): guaA.
3) GMP <=> GDP. ATP + GMP <=> ADP + GDP (R00332, EC 2.7.4.8). Catalysed by guanylate kinase: gmk (MGAS1882_1298).
4) GDP <=> GTP. Reaction R00330.

Deoxyribonucleotide biosynthesis, ADP/GDP/CDP/UDP => dATP/dGTP/dCTP/dUTP (module M00053, partly present):
1) ADP => dADP. dADP + Thioredoxin disulfide + H2O <=> Thioredoxin + ADP (R02017, EC 1.17.4.1). Catalysed by ribonucleoside-diphosphate reductase alpha chain: nrdE (MGAS1882_0375), nrdA (MGAS1882_1058); ribonucleoside-diphosphate reductase beta chain: nrdF.1 (MGAS1882_0373), nrdF.2 (MGAS1882_1059).
2) dADP <=> dATP. Reaction R01137.
3) New starting compound: GDP => dGDP. dGDP + Thioredoxin disulfide + H2O <=> GDP + Thioredoxin (R02019, EC 1.17.4.1). Catalysed by ribonucleoside-diphosphate reductase alpha chain: nrdE, nrdA; ribonucleoside-diphosphate reductase beta chain: nrdF.1, nrdF.2.
4) dGDP <=> dGTP. Reaction R01857.
5) New starting compound: CDP => dCDP. dCDP + Thioredoxin disulfide + H2O <=> Thioredoxin + CDP (R02024, EC 1.17.4.1). Catalysed by ribonucleoside-diphosphate reductase alpha chain: nrdE, nrdA; ribonucleoside-diphosphate reductase beta chain: nrdF.1, nrdF.2.
6) dCDP <=> dCTP. Reaction R02326.
7) New starting compound: UDP <=> dUDP. dUDP + Thioredoxin disulfide + H2O <=> Thioredoxin + UDP (R02018, EC 1.17.4.1). Catalysed by ribonucleoside-diphosphate reductase alpha chain: nrdE, nrdA; ribonucleoside-diphosphate reductase beta chain: nrdF.1, nrdF.2.
8) dUDP <=> dUTP. Reaction R02331.

Pyrimidine deoxyribonucleotide biosynthesis, UDP => dTTP (module M00938, partly present):
1) UDP <=> dUDP. Reaction R02018 (nrdE, nrdA, nrdF.1, nrdF.2), as in step 7 of module M00053.
2) dUDP <=> dUTP. Reaction R02331.
3) dUTP => dUMP. dUTP + H2O <=> dUMP + Diphosphate (R02100, EC 3.6.1.23). Catalysed by dUTP diphosphatase: dut (MGAS1882_0226).
4) dUMP => dTMP. dUMP + 5,10-Methylenetetrahydrofolate <=> Dihydrofolate + dTMP (R02101, EC 2.1.1.45). Catalysed by thymidylate synthase: thyA (MGAS1882_0709).
5) dTMP => dTDP. ATP + dTMP <=> ADP + dTDP (R02094, EC 2.7.4.9). Catalysed by dTMP kinase: tmk (MGAS1882_0356).
6) dTDP <=> dTTP. Reaction R02093.

Adenine ribonucleotide biosynthesis, IMP => ADP,ATP (module M00049, partly present):
1) IMP => N6-(1,2-Dicarboxyethyl)-AMP. GTP + IMP + L-Aspartate <=> GDP + Orthophosphate + N6-(1,2-Dicarboxyethyl)-AMP (R01135, EC 6.3.4.4). Catalysed by adenylosuccinate synthase: purA (MGAS1882_0172).
2) N6-(1,2-Dicarboxyethyl)-AMP => AMP. N6-(1,2-Dicarboxyethyl)-AMP <=> Fumarate + AMP (R01083, EC 4.3.2.2). Catalysed by adenylosuccinate lyase: purB (MGAS1882_0054).
3) AMP <=> ADP. ATP + AMP <=> 2 ADP (R00127, EC 2.7.4.3). Catalysed by adenylate kinase: adk (MGAS1882_0085).
4) ADP <=> ATP. Reaction R00331.

Pyrimidine ribonucleotide biosynthesis, UMP => UDP/UTP,CDP/CTP (module M00052, partly present):
1) UMP <=> UDP. ATP + UMP <=> ADP + UDP (R00158, EC 2.7.4.22). Catalysed by uridylate kinase: pyrH (MGAS1882_0406).
2) UDP <=> UTP. Reaction R00156.
3) UTP => CTP. ATP + UTP + Ammonia <=> ADP + Orthophosphate + CTP (R00571, EC 6.3.4.2). Catalysed by CTP synthase: pyrG (MGAS1882_1515). Alternatively: ATP + UTP + L-Glutamine + H2O <=> ADP + Orthophosphate + CTP + L-Glutamate (R00573, EC 6.3.4.2). Catalysed by CTP synthase: pyrG.
4) CTP <=> CDP. Reaction R00570.

Further reactions:
Inosine <=> Hypoxanthine. Inosine + Orthophosphate <=> Hypoxanthine + alpha-D-Ribose 1-phosphate (R01863, EC 2.4.2.1). Catalysed by purine-nucleoside phosphorylase: punA (MGAS1882_0719); purine-nucleoside phosphorylase: deoD (MGAS1882_0720).
Guanosine <=> Guanine. Guanosine + Orthophosphate <=> Guanine + alpha-D-Ribose 1-phosphate (R02147, EC 2.4.2.1). Catalysed by purine-nucleoside phosphorylase: punA; purine-nucleoside phosphorylase: deoD.
Adenine <=> AMP. AMP + Diphosphate <=> Adenine + 5-Phospho-alpha-D-ribose 1-diphosphate (R00190, EC 2.4.2.7). Catalysed by adenine phosphoribosyltransferase: apt (MGAS1882_0753).
Hypoxanthine => IMP. IMP + Diphosphate <=> Hypoxanthine + 5-Phospho-alpha-D-ribose 1-diphosphate (R01132, EC 2.4.2.8). Catalysed by hypoxanthine phosphoribosyltransferase: hpt (MGAS1882_0012).
Deoxyguanosine <=> Guanine. Deoxyguanosine + Orthophosphate <=> Guanine + 2-Deoxy-D-ribose 1-phosphate (R01969, EC 2.4.2.1). Catalysed by purine-nucleoside phosphorylase: punA; purine-nucleoside phosphorylase: deoD.
Guanine => GMP. GMP + Diphosphate <=> Guanine + 5-Phospho-alpha-D-ribose 1-diphosphate (R01229, EC 2.4.2.22, 2.4.2.8). Catalysed by hypoxanthine phosphoribosyltransferase: hpt; xanthine phosphoribosyltransferase: xpt (MGAS1882_0853).
dGMP <=> dGDP. ATP + dGMP <=> ADP + dGDP (R02090, EC 2.7.4.8). Catalysed by guanylate kinase: gmk.
Uracil => UMP. UMP + Diphosphate <=> Uracil + 5-Phospho-alpha-D-ribose 1-diphosphate (R00966, EC 2.4.2.9). Catalysed by uracil phosphoribosyltransferase: upp (MGAS1882_0353); pyrimidine operon attenuation protein / uracil phosphoribosyltransferase: pyrR (MGAS1882_0663).
Uridine => UMP. ATP + Uridine <=> ADP + UMP (R00964, EC 2.7.1.48). Catalysed by uridine kinase: udk (MGAS1882_1051).
Uridine => UMP. GTP + Uridine <=> GDP + UMP (R00968, EC 2.7.1.48). Catalysed by uridine kinase: udk.
Uridine <=> Uracil. Uridine + Orthophosphate <=> Uracil + alpha-D-Ribose 1-phosphate (R01876, EC 2.4.2.3). Catalysed by uridine phosphorylase: udp.2 (MGAS1882_1495).
Cytidine => CMP. ATP + Cytidine <=> ADP + CMP (R00513, EC 2.7.1.48). Catalysed by uridine kinase: udk.
CMP <=> CDP. ATP + CMP <=> ADP + CDP (R00512, EC 2.7.4.25). Catalysed by CMP/dCMP kinase: cmk (MGAS1882_0642).
Cytidine => CMP. GTP + Cytidine <=> GDP + CMP (R00517, EC 2.7.1.48). Catalysed by uridine kinase: udk.
Cytidine => Uridine. Cytidine + H2O <=> Uridine + Ammonia (R01878, EC 3.5.4.5). Catalysed by cytidine deaminase: cdd (MGAS1882_0935).
dCMP => dUMP. dCMP + H2O <=> dUMP + Ammonia (R01663, EC 3.5.4.12). Catalysed by dCMP deaminase: comEB (MGAS1882_1452).
dUMP => dUDP. ATP + dUMP <=> ADP + dUDP (R02098, EC 2.7.4.9). Catalysed by dTMP kinase: tmk.
Deoxyuridine => dUMP. ATP + Deoxyuridine <=> ADP + dUMP (R02099, EC 2.7.1.21). Catalysed by thymidine kinase: tdk (MGAS1882_0857).
dCMP <=> dCDP. ATP + dCMP <=> ADP + dCDP (R01665, EC 2.7.4.25). Catalysed by CMP/dCMP kinase: cmk.
Deoxycytidine => Deoxyuridine. Deoxycytidine + H2O <=> Deoxyuridine + Ammonia (R02485, EC 3.5.4.5). Catalysed by cytidine deaminase: cdd.
Thymidine => dTMP. ATP + Thymidine <=> ADP + dTMP (R01567, EC 2.7.1.21). Catalysed by thymidine kinase: tdk.
Adenosine <=> Adenine. Adenosine + Orthophosphate <=> Adenine + alpha-D-Ribose 1-phosphate (R01561, EC 2.4.2.1). Catalysed by purine-nucleoside phosphorylase: punA; purine-nucleoside phosphorylase: deoD.
Xanthine => Xanthosine 5'-phosphate. Xanthosine 5'-phosphate + Diphosphate <=> Xanthine + 5-Phospho-alpha-D-ribose 1-diphosphate (R02142, EC 2.4.2.22, 2.4.2.8). Catalysed by hypoxanthine phosphoribosyltransferase: hpt; xanthine phosphoribosyltransferase: xpt.
Xanthosine <=> Xanthine. Xanthosine + Orthophosphate <=> Xanthine + alpha-D-Ribose 1-phosphate (R02297, EC 2.4.2.1). Catalysed by purine-nucleoside phosphorylase: punA; purine-nucleoside phosphorylase: deoD.
ATP => dATP. ATP + Formate <=> dATP + CO2 + H2O (R11634, EC 1.1.98.6). Catalysed by ribonucleoside-triphosphate reductase (formate): nrdD (MGAS1882_1699).
GTP => dGTP. GTP + Formate <=> dGTP + CO2 + H2O (R11633, EC 1.1.98.6). Catalysed by ribonucleoside-triphosphate reductase (formate): nrdD.
UTP => dUTP. UTP + Formate <=> dUTP + CO2 + H2O (R11635, EC 1.1.98.6). Catalysed by ribonucleoside-triphosphate reductase (formate): nrdD.
CTP => dCTP. CTP + Formate <=> dCTP + CO2 + H2O (R11636, EC 1.1.98.6). Catalysed by ribonucleoside-triphosphate reductase (formate): nrdD.
Deoxyinosine <=> Hypoxanthine. Deoxyinosine + Orthophosphate <=> Hypoxanthine + 2-Deoxy-D-ribose 1-phosphate (R02748, EC 2.4.2.1). Catalysed by purine-nucleoside phosphorylase: punA; purine-nucleoside phosphorylase: deoD.
dAMP <=> dADP. ATP + dAMP <=> ADP + dADP (R01547, EC 2.7.4.3). Catalysed by adenylate kinase: adk.
Deoxyadenosine <=> Adenine. Deoxyadenosine + Orthophosphate <=> Adenine + 2-Deoxy-D-ribose 1-phosphate (R02557, EC 2.4.2.1). Catalysed by purine-nucleoside phosphorylase: punA; purine-nucleoside phosphorylase: deoD.
